One subsystem of sbicolor_plastidial_model_duplicated (samseaver/omic_amn_mm), a genome-scale metabolic model of an organism or community that the file does not name: 9 reactions and 7 genes.
The model file names no subsystems; reactions are grouped by the subsystem or pathway that their identifiers have in BiGG, VMH, KEGG or MetaCyc, so a group may be only a fragment of its pathway.

1. meso-2,6-Diaminoheptanedioate carboxy-lyase, EC 4.1.1.20
   meso-2,6-Diaminopimelate + H+ → L-Lysine + CO2  (d0)
   Genes: Sobic.008G038600

2. LL-2,6-Diaminoheptanedioate 2-epimerase, EC 5.1.1.7
   LL-2,6-Diaminopimelate → meso-2,6-Diaminopimelate  (d0)
   Genes: Sobic.008G133600

3. LL-2,6-Diaminoheptanedioate 2-epimerase, EC 5.1.1.7
   meso-2,6-Diaminopimelate → LL-2,6-Diaminopimelate  (d0)

4. LL-2,6-diaminoheptanedioate:2-oxoglutarate aminotransferase, EC 2.6.1.83
   2-Oxoglutarate + LL-2,6-Diaminopimelate → H2O + L-Glutamate + H+ + tetrahydrodipicolinate  (d0)
   Genes: Sobic.001G401700 or Sobic.001G471100

5. LL-2,6-diaminoheptanedioate:2-oxoglutarate aminotransferase, EC 2.6.1.83
   H2O + L-Glutamate + H+ + tetrahydrodipicolinate → 2-Oxoglutarate + LL-2,6-Diaminopimelate  (d0)

6. 2,3,4,5-Tetrahydrodipicolinate:NAD+ oxidoreductase, EC 1.3.1.26
   tetrahydrodipicolinate + NAD → NADH + H+ + Dihydrodipicolinate  (d0)
   Genes: Sobic.001G438600 or Sobic.001G531800 or Sobic.007G171200

7. 2,3,4,5-Tetrahydrodipicolinate:NAD+ oxidoreductase, EC 1.3.1.26
   NADH + H+ + Dihydrodipicolinate → tetrahydrodipicolinate + NAD  (d0)

8. 2,3,4,5-Tetrahydrodipicolinate:NADP+ oxidoreductase, EC 1.3.1.26
   NADP + tetrahydrodipicolinate → NADPH + H+ + Dihydrodipicolinate  (d0)
   Genes: Sobic.001G438600 or Sobic.001G531800 or Sobic.007G171200

9. 2,3,4,5-Tetrahydrodipicolinate:NADP+ oxidoreductase, EC 1.3.1.26
   NADPH + H+ + Dihydrodipicolinate → NADP + tetrahydrodipicolinate  (d0)

Genes: Sobic.008G038600, Sobic.008G133600, Sobic.001G438600, Sobic.001G531800, Sobic.007G171200, Sobic.001G401700, Sobic.001G471100

Subsystem: Lysine biosynthesis